Exchange and demand reactions in an organism or community that the file does not name
Subsystem of Prevotella ruminicola (ewi-byte/CowmunityModel), a genome-scale metabolic model of an organism or community that the file does not name. It holds 95 reactions.

Boundary reactions, extracellular_0, both ways: H2O; O2; Phosphate; CO2; NH3; L-Glutamate; D-Glucose; Heme; Acetate; Mn2+; Zn2+; Succinate; L-Lysine; L-Aspartate; Formate; Sulfate; L-Arginine; Cu2+; L-Methionine; Ca2+; H+; Nitrite; Uracil; Cl-; BIOT; Fumarate; Oxidized glutathione; N-Acetyl-D-glucosamine; L-Proline; L-Malate; L-Asparagine; Co2+; Xylose; L-Lactate; Aminoethanol; Glucuronate; Adenosine; Thymidine; K+; L-Arabinose; HYXN; Inosine; Uridine; Mg; Spermidine; H2S2O3; Deoxyguanosine; D-Galacturonate; Thiamin; XAN; Guanosine; Cytidine; Folate; L-Rhamnose; Deoxyuridine; Vitamin B12r; Deoxyadenosine; Hg2+; Valerate; Cbl; Deoxycytidine; Thiamine phosphate; Na+; Cd2+; ocdca; Dulcose; Deoxyinosine; Cobinamide; Vitamin B12; Myristic acid; Pb; 4-5-dihydroxy-2-3-pentanedione; Fe2+; fe3; Biomass; Ala-Leu; gly-pro-L; chromate; Cellulose; octadecenoate; glycogen(n-1); Maltoheptaose; (R)-2-Oxo-3-methylpentanoate; M_2_Keto_isovalerate; H2; L-Alanine; L-Leucine; Glycine; Dephospho-CoA; D-Mannose; D-Fructose; Tetrathionate.

Boundary reactions, extracellular_0, leaves the system: Propionate; hypothetical protein[e0].

Boundary reactions, cytosol_0, both ways: Oligosaccharides with 4-deoxy-alpha-D-gluc-4-enuronosyl group.